One subsystem of JX_bin_12_pep (JianfengLiu1/Biohydrogen_GEMs_iMeta), a genome-scale metabolic model of an organism or community that the file does not name: 24 reactions and 15 genes.
The model file names no subsystems; reactions are grouped by the subsystem or pathway that their identifiers have in BiGG, VMH, KEGG or MetaCyc, so a group may be only a fragment of its pathway.

- 5-amino-1-(5-phospho-D-ribosyl)imidazole-4-carboxylate <=> 5-phosphoribosyl-5-carboxyaminoimidazole in the cytosol. Phosphoribosylaminoimidazole carboxylase (mutase rxn) (EC 5.4.99.18), encoded by JX_bin_12_GM001615.
- L-Aspartate + Carbamoyl phosphate => N-Carbamoyl-L-aspartate + H+ + Phosphate in the cytosol. Aspartate carbamoyltransferase (EC 2.1.3.2), encoded by JX_bin_12_GM001725.
- (S)-Dihydroorotate + H2O <=> N-Carbamoyl-L-aspartate + H+ in the cytosol. Dihydroorotase (EC 3.5.2.3), no gene assigned.
- ATP + L-Glutamine + H2O + UTP => ADP + CTP + L-Glutamate + 2 H+ + Phosphate in the cytosol. CTP synthase (glutamine) (EC 6.3.4.2), encoded by JX_bin_12_GM000069.
- (S)-Dihydroorotate + Menaquinone 8 => Menaquinol 8 + Orotate in the cytosol. Dihydroorotic acid (menaquinone-8), encoded by JX_bin_12_GM000167 and JX_bin_12_GM000168.
- Orotidine 5'-phosphate + Diphosphate <=> Orotate + 5-Phospho-alpha-D-ribose 1-diphosphate in the cytosol. Orotate phosphoribosyltransferase (EC 2.4.2.10), encoded by JX_bin_12_GM001253.
- L-Glutamine + H2O + 5-Phospho-alpha-D-ribose 1-diphosphate => L-Glutamate + Diphosphate + 5-Phospho-beta-D-ribosylamine in the cytosol. Glutamine phosphoribosyldiphosphate amidotransferase (EC 2.4.2.14), encoded by JX_bin_12_GM000771.
- ATP + Glycine + 5-Phospho-beta-D-ribosylamine <=> ADP + N1-(5-Phospho-D-ribosyl)glycinamide + H+ + Phosphate in the cytosol. Phosphoribosylglycinamide synthase (EC 6.3.4.13), encoded by JX_bin_12_GM000775.
- 10-Formyltetrahydrofolate + N1-(5-Phospho-D-ribosyl)glycinamide <=> N2-Formyl-N1-(5-phospho-D-ribosyl)glycinamide + H+ + 5,6,7,8-Tetrahydrofolate in the cytosol. Phosphoribosylglycinamide formyltransferase (EC 2.1.2.2), encoded by JX_bin_12_GM000773.
- ATP + N2-Formyl-N1-(5-phospho-D-ribosyl)glycinamide + L-Glutamine + H2O => ADP + 2-(Formamido)-N1-(5-phospho-D-ribosyl)acetamidine + L-Glutamate + 2 H+ + Phosphate in the cytosol. Phosphoribosylformylglycinamidine synthase (EC 6.3.5.3), encoded by JX_bin_12_GM001279.
- ATP + 2-(Formamido)-N1-(5-phospho-D-ribosyl)acetamidine => ADP + 5-amino-1-(5-phospho-D-ribosyl)imidazole + H+ + Phosphate in the cytosol. Phosphoribosylaminoimidazole synthase (EC 6.3.3.1), encoded by JX_bin_12_GM000772.
- 5-amino-1-(5-phospho-D-ribosyl)imidazole + ATP + Bicarbonate => 5-phosphoribosyl-5-carboxyaminoimidazole + ADP + H+ + Phosphate in the cytosol. Phosphoribosylaminoimidazole carboxylase (EC 6.3.4.18), encoded by JX_bin_12_GM001615.
- 10-Formyltetrahydrofolate + 5-Amino-1-(5-Phospho-D-ribosyl)imidazole-4-carboxamide <=> 5-Formamido-1-(5-phospho-D-ribosyl)imidazole-4-carboxamide + 5,6,7,8-Tetrahydrofolate in the cytosol. Phosphoribosylaminoimidazolecarboxamide formyltransferase (EC 2.1.2.3), encoded by JX_bin_12_GM000774.
- H2O + IMP <=> 5-Formamido-1-(5-phospho-D-ribosyl)imidazole-4-carboxamide in the cytosol. IMP cyclohydrolase (EC 2.1.2.3, 3.5.4.10), encoded by JX_bin_12_GM000774.
- (S)-Dihydroorotate + O2 => Hydrogen peroxide + Orotate in the cytosol. Dihydoorotic acid dehydrogenase  irreversible (EC 1.3.99.11), encoded by JX_bin_12_GM000167.
- H2O + IMP + NAD+ => H+ + NADH + Xanthosine 5'-phosphate in the cytosol. IMP dehydrogenase (EC 1.1.1.205), encoded by JX_bin_12_GM001371.
- ATP + Ammonium + Xanthosine 5'-phosphate => AMP + GMP + 2 H+ + Diphosphate in the cytosol. GMP synthase (EC 6.3.5.2), encoded by JX_bin_12_GM000086.
- DATP + GMP <=> DADP + GDP in the cytosol. Guanylate kinase  GMPdATP (EC 2.7.4.8), encoded by JX_bin_12_GM001235.
- ATP + L-Glutamine + H2O + Xanthosine 5'-phosphate => AMP + L-Glutamate + GMP + 2 H+ + Diphosphate in the cytosol. GMP synthase (EC 6.3.5.2), encoded by JX_bin_12_GM000086.
- H+ + Orotidine 5'-phosphate => CO2 + UMP in the cytosol. Orotidine-5'-phosphate decarboxylase (EC 4.1.1.23), no gene assigned.
- IMP + L-Aspartate + GTP => N6-(1,2-Dicarboxyethyl)-AMP + GDP + 2 H+ + Phosphate in the cytosol. Adenylosuccinate synthase (EC 6.3.4.4), no gene assigned.
- N6-(1,2-Dicarboxyethyl)-AMP <=> AMP + Fumarate in the cytosol. Adenylsuccinate lyase (EC 4.3.2.2), no gene assigned.
- (S)-2-[5-Amino-1-(5-phospho-D-ribosyl)imidazole-4-carboxamido]succinate <=> 5-Amino-1-(5-Phospho-D-ribosyl)imidazole-4-carboxamide + Fumarate in the cytosol. Adenylosuccinate lyase (EC 4.3.2.2), no gene assigned.
- 5-amino-1-(5-phospho-D-ribosyl)imidazole-4-carboxylate + L-Aspartate + ATP => (S)-2-[5-Amino-1-(5-phospho-D-ribosyl)imidazole-4-carboxamido]succinate + ADP + H+ + Phosphate in the cytosol. Phosphoribosylaminoimidazolesuccinocarboxamide synthase (EC 6.3.2.6), no gene assigned.

Subsystem: Purine and Pyrimidine Biosynthesis